Inorganic Ion Transport and Metabolism in an organism or community that the file does not name
Subsystem of E. coli iJR904 (bioasp/meneco-pp), a genome-scale metabolic model of an organism or community that the file does not name. It holds 85 reactions.
The model file names no subsystems; reactions are grouped by the subsystem or pathway that their identifiers have in BiGG, VMH, KEGG or MetaCyc, so a group may be only a fragment of its pathway.

reaction | equation | compartment | EC | gene rule | PMID
Silver transport out via proton antiport | Silver [cytosol] + H+ [extraorganism] => H+ [cytosol] + Silver [extraorganism] | several | - | - | -
Aerobactin reductase | 2 arbtn-fe3 + FADH2 => 2 H+ + 2 Fe2+ + FAD + 2 Aerobactin minus Fe3 | cytosol | - | - | -
Aerobactin secretion (to periplasm) | Aerobactin minus Fe3 [cytosol] + H+ [periplasm] => H+ [cytosol] + Aerobactin minus Fe3 [periplasm] | several | - | - | -
Iron (Fe+2) transport out via proton antiport (periplasm) | Fe2+ [cytosol] + H+ [periplasm] => H+ [cytosol] + Fe2+ [periplasm] | several | - | - | -
Iron (II) transport via ABC system (periplasm) | ATP C10H12N5O13P3 [cytosol] + Fe2+ [periplasm] + H2O [cytosol] => ADP C10H12N5O10P2 [cytosol] + H+ [cytosol] + Phosphate [cytosol] + Fe2+ [cytosol] | several | - | - | -
Iron (II) transport in via proton symport (periplasm) | Fe2+ [periplasm] + H+ [periplasm] => H+ [cytosol] + Fe2+ [cytosol] | several | - | - | -
Iron (+2) transport in via permease (no H+) | Fe2+ [periplasm] => Fe2+ [cytosol] | several | - | - | -
Aerobactin reductase | 2 arbtn-fe3 + Reduced FMN => 2 H+ + FMN C17H19N4O9P + 2 Fe2+ + 2 Aerobactin minus Fe3 | cytosol | - | - | -
Aerobactin reductase | 2 arbtn-fe3 + Reduced riboflavin => 2 H+ + Riboflavin C17H20N4O6 + 2 Fe2+ + 2 Aerobactin minus Fe3 | cytosol | - | - | -
Aerobactin Fe-loading reaction (spontaneous) | Aerobactin minus Fe3 + Iron (Fe3+) => arbtn-fe3 | extraorganism | - | - | -
Arsenate reductase | Arsenate + 2 Reduced glutathione => H2O + Oxidized glutathione + Arsenite | cytosol | 1.20.4.1 | - | -
Calcium (Ca+2) transport out via proton antiport (periplasm) | Calcium [cytosol] + H+ [periplasm] => H+ [cytosol] + Calcium [periplasm] | several | - | - | -
Calcium / sodium antiporter (1:1) | Calcium [cytosol] + Sodium [periplasm] <=> Sodium [cytosol] + Calcium [periplasm] | several | - | - | -
Cadmium (Cd+2) ABC transporter (periplasm) | ATP C10H12N5O13P3 [cytosol] + Cadmium [cytosol] + H2O [cytosol] => ADP C10H12N5O10P2 [cytosol] + H+ [cytosol] + Cadmium [periplasm] + Phosphate [cytosol] | several | 3.6.3.3, 3.6.3.46 | - | -
Chloride transport out via proton antiport (2:1) (periplasm) | 2 Chloride [periplasm] + H+ [cytosol] => 2 Chloride [cytosol] + H+ [periplasm] | several | - | - | -
Coprogen(Fe(III)) reductase | 2 Coprogen + FADH2 => 2 H+ + 2 Fe2+ + FAD + 2 cpgn-un | cytosol | - | - | -
Coprogen unloaded secretion | cpgn-un [cytosol] + H+ [periplasm] => H+ [cytosol] + cpgn-un [periplasm] | several | - | - | -
Coprogen unloaded secretion (extracellular) | cpgn-un [periplasm] + H+ [periplasm] => H+ [cytosol] + cpgn-un [extraorganism] | several | - | - | -
Coprogen Fe-loading reaction (spontaneaous) | cpgn-un + Iron (Fe3+) => Coprogen | extraorganism | - | - | -
Coprogen(Fe(III)) reductase | 2 Coprogen + Reduced FMN => 2 H+ + FMN C17H19N4O9P + 2 Fe2+ + 2 cpgn-un | cytosol | - | - | -
Coprogen(Fe(III)) reductase | 2 Coprogen + Reduced riboflavin => 2 H+ + Riboflavin C17H20N4O6 + 2 Fe2+ + 2 cpgn-un | cytosol | - | - | -
Copper (Cu +1) ABC transporter (periplasm) | ATP C10H12N5O13P3 [cytosol] + Cu+ [cytosol] + H2O [cytosol] => ADP C10H12N5O10P2 [cytosol] + H+ [cytosol] + Cu+ [periplasm] + Phosphate [cytosol] | several | 3.6.3.54 | - | -
Cuprous Oxidase (Cu+1) | 4 Cu+ + 4 H+ + O2 => 2 H2O + 4 Copper | periplasm | 1.16.3 | - | -
Copper transport in via permease (no H+) | Copper [periplasm] => Copper [cytosol] | several | - | - | -
Copper (Cu+2) ABC transporter (periplasm) | ATP C10H12N5O13P3 [cytosol] + Copper [cytosol] + H2O [cytosol] => ADP C10H12N5O10P2 [cytosol] + H+ [cytosol] + Phosphate [cytosol] + Copper [periplasm] | several | 3.6.3, 3.6.3.4 | - | -
Cyanide sulfurtransferase (periplasmic) | Hydrogen cyanide + Thiosulfate => Thiocyanate + Sulfite + H+ | periplasm | 2.8.1.1 | - | -
FMNH2-dependent monooxygenase | Reduced FMN + Isethionic acid + O2 => Sulfite + H+ + FMN C17H19N4O9P + Glycolaldehyde + H2O | cytosol | 1.14.14.5 | - | -
FMNH2-dependent monooxygenase (methanesulfonate) | Reduced FMN + Methanesulfonate + O2 => Sulfite + H+ + FMN C17H19N4O9P + Formaldehyde + H2O | cytosol | 1.14.14.34, 1.14.14.5, 1.14.14. | - | -
FMNH2-dependent monooxygenase (ethanesulfonate) | Ethanesulfonate + Reduced FMN + O2 => Sulfite + H+ + FMN C17H19N4O9P + H2O + Acetaldehyde | cytosol | - | - | -
FMNH2-dependent monooxygenase (butanesulfonate) | Butanesulfonate + Reduced FMN + O2 => Sulfite + H+ + FMN C17H19N4O9P + H2O + Butanal C4H8O | cytosol | 1.14.14.5 | - | -
Iron transport from ferric-dicitrate via ABC system (periplasm) | ATP C10H12N5O13P3 [cytosol] + Fe(III)dicitrate [periplasm] + H2O [cytosol] => ADP C10H12N5O10P2 [cytosol] + H+ [cytosol] + Iron (Fe3+) [cytosol] + 2 Citrate [cytosol] + Phosphate [cytosol] | several | - | - | -
Ferric 2,3-dihydroxybenzoylserine transport via ABC system (periplasm) | ATP C10H12N5O13P3 [cytosol] + Ferric 2,3-dihydroxybenzoylserine [periplasm] + H2O [cytosol] => ADP C10H12N5O10P2 [cytosol] + H+ [cytosol] + Ferric 2,3-dihydroxybenzoylserine [cytosol] + Phosphate [cytosol] | several | - | - | -
Fe(III)hydroxamate unloaded secretion (extracellular) | fe3hox-un [periplasm] + H+ [periplasm] => H+ [cytosol] + fe3hox-un [extraorganism] | several | - | - | -
Fe(III) hydroxamate Fe-loading reaction (spontaneaous) | Iron (Fe3+) + fe3hox-un => Fe(III)hydroxamate | extraorganism | - | - | -
Ferric-dicitrate transport via ABC system (periplasm) | ATP C10H12N5O13P3 [cytosol] + Fe(III)hydroxamate [periplasm] + H2O [cytosol] => ADP C10H12N5O10P2 [cytosol] + H+ [cytosol] + Fe(III)hydroxamate [cytosol] + Phosphate [cytosol] | several | - | - | -
Fe(III)hydroxamate reductase | FADH2 + 2 Fe(III)hydroxamate => 2 H+ + 2 fe3hox-un + 2 Fe2+ + FAD | cytosol | - | - | -
Fe(III)hydroxamate reductase | 2 Fe(III)hydroxamate + Reduced FMN => 2 H+ + FMN C17H19N4O9P + 2 fe3hox-un + 2 Fe2+ | cytosol | - | - | -
Fe(III)hydroxamate reductase | 2 Fe(III)hydroxamate + Reduced riboflavin => 2 H+ + 2 fe3hox-un + Riboflavin C17H20N4O6 + 2 Fe2+ | cytosol | - | - | -
Ferrichrome transport via ABC system (periplasm) | ATP C10H12N5O13P3 [cytosol] + Ferrichrome [periplasm] + H2O [cytosol] => ADP C10H12N5O10P2 [cytosol] + H+ [cytosol] + Phosphate [cytosol] + Ferrichrome [cytosol] | several | 3.6.3.34 | - | -
Ferrichrome reductase | 2 Ferrichrome + Reduced FMN => 2 H+ + FMN C17H19N4O9P + 2 fecrm-un + 2 Fe2+ | cytosol | - | - | -
Ferrichrome (minus Fe) secretion (to periplasm) | fecrm-un [cytosol] + H+ [periplasm] => fecrm-un [periplasm] + H+ [cytosol] | several | - | - | -
Ferrichrome (minus Fe) secretion (to extracellular) | fecrm-un [periplasm] + H+ [periplasm] => H+ [cytosol] + fecrm-un [extraorganism] | several | - | - | -
Fe-enterobactin transport via ABC system (periplasm) | ATP C10H12N5O13P3 [cytosol] + Fe-enterobactin [periplasm] + H2O [cytosol] => ADP C10H12N5O10P2 [cytosol] + H+ [cytosol] + Phosphate [cytosol] + Fe-enterobactin [cytosol] | several | 3.6.3.34 | - | -
Enterochelin Esterase (Fe containing) | Fe-enterobactin + 3 H2O => 3 H+ + Iron (Fe3+) + 3 2,3-dihydroxybenzoylserine | cytosol | - | - | -
Fe-enterobactin reduction (Fe(III)-unloading) | FADH2 + 2 Fe-enterobactin => 2 H+ + 2 Enterochelin + 2 Fe2+ + FAD | cytosol | - | - | -
Enterochelin Esterase | Enterochelin + 3 H2O => 3 H+ + 3 2,3-dihydroxybenzoylserine | cytosol | 3.1.1 | - | -
Fe-enterobactin reduction (Fe(III)-unloading) | 2 Fe-enterobactin + Reduced riboflavin => 2 H+ + 2 Enterochelin + Riboflavin C17H20N4O6 + 2 Fe2+ | cytosol | - | - | -
Enterochelin transport (secretion periplasm) | Enterochelin [periplasm] + H+ [periplasm] => H+ [cytosol] + Enterochelin [extraorganism] | several | - | - | -
Enterobactin Fe(III) binding (spontaneous) | Enterochelin + Iron (Fe3+) => Fe-enterobactin | extraorganism | - | - | -
Ferroxamine reductase | FADH2 + 2 Generic ferrioxamine-Fe-III => 2 H+ + 2 feoxam-un + 2 Fe2+ + FAD | cytosol | - | - | -
Ferroxamine (minus Fe3) secretion (to periplasm) | feoxam-un [cytosol] + H+ [periplasm] => feoxam-un [periplasm] + H+ [cytosol] | several | - | - | -
Ferroxamine (minus Fe3) secretion (to extracellular) | feoxam-un [periplasm] + H+ [periplasm] => H+ [cytosol] + feoxam-un [extraorganism] | several | - | - | -
Ferroxamine Fe3-loading reaction (spontaneous) | Iron (Fe3+) + feoxam-un => Generic ferrioxamine-Fe-III | extraorganism | - | - | -
Ferroxamine reductase | 2 Generic ferrioxamine-Fe-III + Reduced FMN => 2 H+ + FMN C17H19N4O9P + 2 feoxam-un + 2 Fe2+ | cytosol | - | - | -
Ferroxamine reductase | 2 Generic ferrioxamine-Fe-III + Reduced riboflavin => 2 H+ + 2 feoxam-un + Riboflavin C17H20N4O6 + 2 Fe2+ | cytosol | - | - | -
Hydrogen sulfide oxidation | Hydrogen sulfide + 2 O2 => 2 H+ + Sulfate | cytosol | - | - | -
Mercury (Hg+2) ABC transporter (periplasm) | ATP C10H12N5O13P3 [cytosol] + H2O [cytosol] + Mercury charged 2 Hg [cytosol] => ADP C10H12N5O10P2 [cytosol] + H+ [cytosol] + Phosphate [cytosol] + Mercury charged 2 Hg [periplasm] | several | - | - | -
Mercury (Hg+2) transport out via proton antiport (periplasm) | H+ [periplasm] + Mercury charged 2 Hg [cytosol] => H+ [cytosol] + Mercury charged 2 Hg [periplasm] | several | - | - | -
Magnesium (Mg+2) transport in/out via proton antiport (periplasm) | 2 H+ [cytosol] + Magnesium [periplasm] <=> Magnesium [cytosol] + 2 H+ [periplasm] | several | - | - | -
Magnesium (+2) transport in via diffusion | Magnesium [periplasm] => Magnesium [cytosol] | several | - | - | -
Magnesium (Mg+2) ABC transporter (ubtake, periplasm) | ATP C10H12N5O13P3 [cytosol] + H2O [cytosol] + Magnesium [periplasm] => ADP C10H12N5O10P2 [cytosol] + H+ [cytosol] + Phosphate [cytosol] + Magnesium [cytosol] | several | 3.6.3.2 | - | -
Molybdate transport via ABC system (periplasm) | ATP C10H12N5O13P3 [cytosol] + H2O [cytosol] + Molybdate [periplasm] => ADP C10H12N5O10P2 [cytosol] + Molybdate [cytosol] + H+ [cytosol] + Phosphate [cytosol] | several | 3.6.3.29 | - | -
Sodium proton antiporter (H:NA is 1.5) (periplasm) | 3 H+ [periplasm] + 2 Sodium [cytosol] => 3 H+ [cytosol] + 2 Sodium [periplasm] | several | - | - | -
Sodium proton antiporter (H:NA is 2) (periplasm) | 2 H+ [periplasm] + Sodium [cytosol] => 2 H+ [cytosol] + Sodium [periplasm] | several | - | - | -
Sodium transport out via proton antiport (cytoplasm to periplasm) | H+ [periplasm] + Sodium [cytosol] => H+ [cytosol] + Sodium [periplasm] | several | - | - | -
Nickel transport via ABC system (uptake, periplasm) | ATP C10H12N5O13P3 [cytosol] + H2O [cytosol] + Nickel [periplasm] => ADP C10H12N5O10P2 [cytosol] + H+ [cytosol] + Phosphate [cytosol] + Nickel [cytosol] | several | 3.6.3.24 | - | -
NO transport (diffusion) | Nitric oxide [periplasm] <=> Nitric oxide [cytosol] | several | - | - | -
Phosphate reversible transport via symport (periplasm) | H+ [periplasm] + Phosphate [periplasm] <=> H+ [cytosol] + Phosphate [cytosol] | several | - | - | -
Phosphate transport via ABC system (uptake, periplasm) | ATP C10H12N5O13P3 [cytosol] + H2O [cytosol] + Phosphate [periplasm] => ADP C10H12N5O10P2 [cytosol] + H+ [cytosol] + 2 Phosphate [cytosol] | several | 3.6.3.27 | - | -
SO2 transport via diffusion (periplasm) | Sulfur dioxide [periplasm] <=> Sulfur dioxide [cytosol] | several | - | - | -
Thiosulfate transport via ABC system (periplasm) | ATP C10H12N5O13P3 [cytosol] + H2O [cytosol] + Thiosulfate [periplasm] => ADP C10H12N5O10P2 [cytosol] + H+ [cytosol] + Phosphate [cytosol] + Thiosulfate [cytosol] | several | 3.6.3.25 | - | -
Tungstate transport via ABC system (periplasm) | ATP C10H12N5O13P3 [cytosol] + H2O [cytosol] + Tungstate [periplasm] => ADP C10H12N5O10P2 [cytosol] + H+ [cytosol] + Tungstate [cytosol] + Phosphate [cytosol] | several | 3.6.3.55 | - | -
Cobalt (Co+2) ABC transporter (periplasm) | ATP C10H12N5O13P3 [cytosol] + Co2+ [cytosol] + H2O [cytosol] => ADP C10H12N5O10P2 [cytosol] + H+ [cytosol] + Co2+ [periplasm] + Phosphate [cytosol] | several | - | - | -
Cobalt transport in via permease (no H+) | Co2+ [periplasm] => Co2+ [cytosol] | several | - | - | -
Cobalt (Co+2) transport out via proton antiport (periplasm) | Co2+ [cytosol] + H+ [periplasm] => H+ [cytosol] + Co2+ [periplasm] | several | - | - | -
Potassium ABC transporter (periplasm) | ATP C10H12N5O13P3 [cytosol] + H2O [cytosol] + Potassium [periplasm] => ADP C10H12N5O10P2 [cytosol] + H+ [cytosol] + Phosphate [cytosol] + Potassium [cytosol] | several | 3.6.3.10, 3.6.3.12 | - | -
Potassium transport out via proton antiport (periplasm) | H+ [periplasm] + Potassium [cytosol] => H+ [cytosol] + Potassium [periplasm] | several | - | - | -
Potassium transport in via proton symport (periplasm) | H+ [periplasm] + Potassium [periplasm] => H+ [cytosol] + Potassium [cytosol] | several | - | - | -
Manganese (Mn+2) transport out via proton antiport (periplasm) | H+ [periplasm] + Manganese [cytosol] => H+ [cytosol] + Manganese [periplasm] | several | - | - | -
Manganese transport in via permease (no H+) | Manganese [periplasm] => Manganese [cytosol] | several | - | - | -
Nitrite transport in via proton symport, reversible (periplasm) | H+ [periplasm] + Nitrite [periplasm] <=> Nitrite [cytosol] + H+ [cytosol] | several | - | - | -
Nitrate transport in via nitrite antiport (periplasm) | Nitrite [cytosol] + Nitrate [periplasm] => Nitrate [cytosol] + Nitrite [periplasm] | several | - | - | -
Zinc (Zn+2) ABC transporter, efflux (periplasm) | ATP C10H12N5O13P3 [cytosol] + H2O [cytosol] + Zinc [cytosol] => ADP C10H12N5O10P2 [cytosol] + H+ [cytosol] + Phosphate [cytosol] + Zinc [periplasm] | several | 3.6.3.5 | - | -
Zinc transport in via permease (no H+) | Zinc [periplasm] => Zinc [cytosol] | several | - | - | -
Zinc (Zn+2) transport via ABC system (periplasm) | ATP C10H12N5O13P3 [cytosol] + H2O [cytosol] + Zinc [periplasm] => Zinc [cytosol] + ADP C10H12N5O10P2 [cytosol] + H+ [cytosol] + Phosphate [cytosol] | several | 3.6.3.5 | - | -